Pathway: Sulfur cycle - Gordonia sp. SMJS1
KEGG pathway gos01320
Organism: Gordonia sp. SMJS1 (Prokaryotes > Bacteria > Actinomycetota > Gordonia)
Genes are placed on KEGG's reference pathway by orthology. The organism may not use every step.
Only part of this genome's gene assignments is listed here.
Class: Pathway map

[Assimilatory sulfate reduction, sulfate => H2S (module M00176, complete in this genome)]
(1) Sulfate => Adenylyl sulfate. ATP + Sulfate <=> Diphosphate + Adenylyl sulfate (R00529, EC 2.7.7.4). Catalysed by bifunctional enzyme CysN/CysC: cysC (QAD21_04195), cysC (QAD21_07445); sulfate adenylyltransferase subunit 1: QAD21_15935; sulfate adenylyltransferase subunit 2: cysD (QAD21_04190), cysD (QAD21_07440), cysD (QAD21_15930).
(2) Adenylyl sulfate => 3'-Phosphoadenylyl sulfate. ATP + Adenylyl sulfate <=> ADP + 3'-Phosphoadenylyl sulfate (R00509, EC 2.7.1.25). Catalysed by bifunctional enzyme CysN/CysC: cysC.
(3) 3'-Phosphoadenylyl sulfate => Sulfite. Thioredoxin + 3'-Phosphoadenylyl sulfate <=> Thioredoxin disulfide + Sulfite + Adenosine 3',5'-bisphosphate (R02021, EC 1.8.4.8). Catalysed by phosphoadenosine phosphosulfate reductase: QAD21_15925, QAD21_25205.
(4) Sulfite => Hydrogen sulfide. Hydrogen sulfide + 3 NADP+ + 3 H2O <=> Sulfite + 3 NADPH + 3 H+ (R00858, EC 1.8.1.2). Catalysed by sulfite reductase (NADPH) flavoprotein alpha-component: QAD21_06745, QAD21_09195. Alternatively: Hydrogen sulfide + 6 Oxidized ferredoxin + 3 H2O <=> Sulfite + 6 Reduced ferredoxin + 6 H+ (R00859, EC 1.8.7.1). Catalysed by sulfite reductase (ferredoxin): QAD21_15920.

[Further reactions]
* Hydrogen sulfide => L-Cysteine. O-Acetyl-L-serine + Hydrogen sulfide <=> L-Cysteine + Acetate (R00897, EC 2.5.1.47). Catalysed by cysteine synthase: QAD21_04835.

[Modules complete in this genome]
* Assimilatory sulfate reduction, sulfate => H2S (M00176)
